A KEGG organism pathway
Organism: Streptococcus suis SC070731 (serotype 2) (Prokaryotes > Bacteria > Bacilli > Streptococcus)
The steps and any description are KEGG's general ones. This genome's genes are matched to them by orthology.

[Reaction sequence 1]
1. D-Galactose <=> alpha-D-Galactose (R10619, EC 5.1.3.3). Catalysed by aldose 1-epimerase: NJAUSS_0431.
2. alpha-D-Galactose => alpha-D-Galactose 1-phosphate. ATP + alpha-D-Galactose <=> ADP + alpha-D-Galactose 1-phosphate (R01092, EC 2.7.1.6). Catalysed by galactokinase: NJAUSS_0342.
3. alpha-D-Galactose 1-phosphate + UDP-glucose <=> UDP-alpha-D-galactose + D-Glucose 1-phosphate. UDP-glucose + alpha-D-Galactose 1-phosphate <=> D-Glucose 1-phosphate + UDP-alpha-D-galactose (R00955, EC 2.7.7.12). Catalysed by UDPglucose--hexose-1-phosphate uridylyltransferase: NJAUSS_0343.
4. UDP-alpha-D-galactose <=> UDP-glucose. UDP-glucose <=> UDP-alpha-D-galactose (R00291, EC 5.1.3.2). Catalysed by UDP-glucose 4-epimerase: NJAUSS_1330.

[Further reactions]
* UDP-alpha-D-galactose <=> UDP-alpha-D-galactofuranose (R00505, EC 5.4.99.9). Catalysed by UDP-galactopyranose mutase: NJAUSS_0671.
* D-Tagatose 6-phosphate <=> D-Tagatose 1,6-bisphosphate. D-Tagatose 6-phosphate + ATP <=> D-Tagatose 1,6-bisphosphate + ADP (R03236, EC 2.7.1.11, 2.7.1.144). Catalysed by 6-phosphofructokinase 1: NJAUSS_0511; tagatose 6-phosphate kinase: NJAUSS_0974.
* D-Tagatose 1,6-bisphosphate <=> Glycerone phosphate + D-Glyceraldehyde 3-phosphate (R01069, EC 4.1.2.40). Catalysed by tagatose 1,6-diphosphate aldolase: NJAUSS_0973, NJAUSS_1161.
* D-Tagatose 6-phosphate <=> D-Tagatose 1,6-bisphosphate. CTP + D-Tagatose 6-phosphate <=> CDP + D-Tagatose 1,6-bisphosphate (R03237, EC 2.7.1.11). Catalysed by 6-phosphofructokinase 1: NJAUSS_0511.
* D-Tagatose 6-phosphate <=> D-Tagatose 1,6-bisphosphate. UTP + D-Tagatose 6-phosphate <=> UDP + D-Tagatose 1,6-bisphosphate (R03238, EC 2.7.1.11). Catalysed by 6-phosphofructokinase 1: NJAUSS_0511.
* D-Tagatose 6-phosphate <=> D-Tagatose 1,6-bisphosphate. ITP + D-Tagatose 6-phosphate <=> IDP + D-Tagatose 1,6-bisphosphate (R03239, EC 2.7.1.11). Catalysed by 6-phosphofructokinase 1: NJAUSS_0511.
* alpha-D-Glucose <=> alpha-D-Glucose 6-phosphate. ATP + alpha-D-Glucose <=> ADP + alpha-D-Glucose 6-phosphate (R01786, EC 2.7.1.2). Catalysed by glucokinase: NJAUSS_0871.
* Lactose => Lactose 6'-phosphate. Protein N(pi)-phospho-L-histidine + Lactose <=> Protein histidine + Lactose 6'-phosphate (R04393, EC 2.7.1.207). Catalysed by lactose PTS system EIIA component: NJAUSS_0971; lactose PTS system EIICB component: NJAUSS_0970.
* Lactose 6'-phosphate => D-Galactose 6-phosphate. Lactose 6'-phosphate + H2O <=> beta-D-Glucose + D-Galactose 6-phosphate (R03256, EC 3.2.1.85). Catalysed by 6-phospho-beta-galactosidase: NJAUSS_0969.
* D-Galactose 6-phosphate <=> D-Tagatose 6-phosphate (R03240, EC 5.3.1.26). Catalysed by galactose-6-phosphate isomerase: NJAUSS_0976, NJAUSS_0977.
* Galactan => D-Galactose. Galactan + H2O <=> D-Galactose + Galactan (R01105, EC 3.2.1.23). Catalysed by beta-galactosidase: NJAUSS_0426.
* alpha-D-Galactosyl-(1->3)-1D-myo-inositol <=> D-Galactose + myo-Inositol. alpha-D-Galactosyl-(1->3)-1D-myo-inositol + H2O <=> myo-Inositol + D-Galactose (R01194, EC 3.2.1.22). Catalysed by alpha-galactosidase: NJAUSS_1440, NJAUSS_0183.
* Raffinose => Sucrose. Raffinose + H2O <=> D-Galactose + Sucrose (R01103, EC 3.2.1.22). Catalysed by alpha-galactosidase: NJAUSS_1440, NJAUSS_0183.
* Sucrose => D-Glucose + D-Fructose. Sucrose + H2O <=> D-Fructose + D-Glucose (R00801, EC 3.2.1.26). Catalysed by beta-fructofuranosidase: NJAUSS_1231, NJAUSS_1678.
* Raffinose => Melibiose. Raffinose + H2O <=> Melibiose + D-Fructose (R02410, EC 3.2.1.26). Catalysed by beta-fructofuranosidase: NJAUSS_1231, NJAUSS_1678.
* Melibiose => D-Galactose + D-Glucose. Melibiose + H2O <=> D-Galactose + D-Glucose (R01101, EC 3.2.1.22). Catalysed by alpha-galactosidase: NJAUSS_1440, NJAUSS_0183.
* Stachyose => D-Galactose + Raffinose. Stachyose + H2O <=> Raffinose + D-Galactose (R03634, EC 3.2.1.22). Catalysed by alpha-galactosidase: NJAUSS_1440, NJAUSS_0183.
* Stachyose => D-Gal alpha 1->6D-Gal alpha 1->6D-Glucose. Stachyose + H2O <=> D-Gal alpha 1->6D-Gal alpha 1->6D-Glucose + D-Fructose (R03635, EC 3.2.1.26). Catalysed by beta-fructofuranosidase: NJAUSS_1231, NJAUSS_1678.
* D-Gal alpha 1->6D-Gal alpha 1->6D-Glucose => Melibiose + D-Galactose. D-Gal alpha 1->6D-Gal alpha 1->6D-Glucose + H2O <=> D-Galactose + Melibiose (R05549, EC 3.2.1.22). Catalysed by alpha-galactosidase: NJAUSS_1440, NJAUSS_0183.
* D-Glucose 1-phosphate <=> UDP-glucose. UTP + D-Glucose 1-phosphate <=> Diphosphate + UDP-glucose (R00289, EC 2.7.7.9). Catalysed by UTP--glucose-1-phosphate uridylyltransferase: NJAUSS_1882.
* D-Glucose 1-phosphate <=> alpha-D-Glucose 6-phosphate (R00959, EC 5.4.2.2). Catalysed by phosphoglucomutase: NJAUSS_0742.
* 3-beta-D-Galactosyl-sn-glycerol <=> Glycerol + D-Galactose. 3-beta-D-Galactosyl-sn-glycerol + H2O <=> D-Galactose + Glycerol (R01104, EC 3.2.1.22). Catalysed by alpha-galactosidase: NJAUSS_1440, NJAUSS_0183.
* Epimelibiose <=> D-Mannose + D-Galactose. Epimelibiose + H2O <=> D-Mannose + D-Galactose (R01329, EC 3.2.1.22). Catalysed by alpha-galactosidase: NJAUSS_1440, NJAUSS_0183.
* Melibiitol <=> D-Sorbitol + D-Galactose. Melibiitol + H2O <=> D-Sorbitol + D-Galactose (R02926, EC 3.2.1.22). Catalysed by alpha-galactosidase: NJAUSS_1440, NJAUSS_0183.
* N-Acetyl-D-galactosamine => N-Acetyl-D-galactosamine 6-phosphate. N-Acetyl-D-galactosamine + Protein N(pi)-phospho-L-histidine <=> N-Acetyl-D-galactosamine 6-phosphate + Protein histidine (R08366, EC 2.7.1.-). Catalysed by N-acetylgalactosamine PTS system EIIA component: NJAUSS_1129; N-acetylgalactosamine PTS system EIIB component: NJAUSS_1127; N-acetylgalactosamine PTS system EIIC component: NJAUSS_1126; N-acetylgalactosamine PTS system EIID component: NJAUSS_1125.
* D-Galactosamine 6-phosphate => D-Tagatose 6-phosphate. D-Galactosamine 6-phosphate + H2O <=> D-Tagatose 6-phosphate + Ammonia (R08365, EC 3.5.99.-). Catalysed by D-galactosamine 6-phosphate deaminase/isomerase: NJAUSS_0201.
* D-Galactosamine => D-Galactosamine 6-phosphate. D-Galactosamine + Protein N(pi)-phospho-L-histidine <=> D-Galactosamine 6-phosphate + Protein histidine (R08367, EC 2.7.1.-). Catalysed by N-acetylgalactosamine PTS system EIIA component: NJAUSS_1129.

[Compounds on the reference map, across all species]
UDP-glucose; D-Glucose; UDP-alpha-D-galactose; D-Fructose 6-phosphate; Sucrose; D-Fructose; D-Glucose 1-phosphate; Glycerone phosphate; Glycerol; D-Glyceraldehyde 3-phosphate; D-Galactose; myo-Inositol; D-Mannose; Lactose; alpha-D-Glucose; alpha-D-Galactose 1-phosphate; Raffinose; D-Glyceraldehyde; alpha-D-Glucose 6-phosphate; D-Sorbitol; D-Tagatose; D-Galactonate; alpha-D-Galactose; D-Tagatose 6-phosphate; D-Galactose 6-phosphate; N-Acetyl-D-galactosamine; 2-Dehydro-3-deoxy-D-galactonate; alpha-D-Galactosyl-(1->3)-1D-myo-inositol; 2-Dehydro-3-deoxy-6-phospho-D-galactonate; Stachyose; Galactitol; D-Galactosamine; D-Galactono-1,5-lactone; D-Galactono-1,4-lactone; UDP-alpha-D-galactofuranose; D-Tagatose 1,6-bisphosphate; Lactose 6'-phosphate; Melibiitol; Epimelibiose; 3-beta-D-Galactosyl-sn-glycerol; Melibiose; D-Gal alpha 1->6D-Gal alpha 1->6D-Glucose; Galactan; Galactitol 1-phosphate; N-Acetyl-D-galactosamine 6-phosphate; D-Galactosamine 6-phosphate

The pathway described above: Galactose metabolism - Streptococcus suis SC070731 (serotype 2)
KEGG pathway ssus00052
Class: Metabolism > Carbohydrate metabolism

[Modules complete in this genome]
* Galactose degradation, Leloir pathway, galactose => alpha-D-glucose-1P (M00632)
* UDP-Gal biosynthesis, Gal => UDP-Gal (M00554)
* UDP-Galf biosynthesis, UDP-Glc => UDP-Galf (M01004)

[Related pathways]
* Glycolysis / Gluconeogenesis; Pentose phosphate pathway; Pentose and glucuronate interconversions; Fructose and mannose metabolism; Amino sugar and nucleotide sugar metabolism
